Organism: Rattus norvegicus
Category: Metabolic

Summary
A triglyceride (TG, triacylglycerol, TAG, or triacylglyceride) is an ester derived from glycerol and three fatty acids. Triglycerides are the main constituents of body fat in humans and other animals, as well as vegetable fat. They are also present in the blood to enable the bidirectional transference of adipose fat and blood glucose from the liver, and are a major component of human skin oils (Wikipedia). De novo biosynthesis of triglycerides is also known as the phosphatidic acid pathway, and it is mainly associated with the liver and adipose tissue. All membrane-localized enzymes are coloured dark green in the image. First, dihydroxyacetone phosphate (or glycerone phosphate) from glycolysis is used by the cytosolic enzyme glycerol-3-phosphate dehydrogenase [NAD(+)] to synthesize sn-glycerol 3-phosphate. Second, the mitochondrial outer membrane enzyme glycerol-3-phosphate acyltransferase esterifies an acyl-group to the sn-1 position of sn-glycerol 3-phosphate to form 1-acyl-sn-glycerol 3-phosphate (lysophosphatidic acid or LPA). The next three steps are localized to the endoplasmic reticulum membrane. The enzyme 1-acyl-sn-glycerol-3-phosphate acyltransferase converts LPA into phosphatidic acid (1,2-diacyl-sn-glycerol 3-phosphate) by esterifying an acyl-group to the sn-2 position of the glycerol backbone. Next, magnesium-dependent phosphatidate phosphatase catalyzes the conversion of phosphatidic acid into diacylglycerol. Last, the enzyme diacylglycerol O-acyltransferase synthesizes triacylglycerol from diacylglycerol and a fatty acyl-CoA.

Proteins
Glycerol-3-phosphate dehydrogenase [NAD(+)] (Gpd1l, D3ZAP9); Glycerol-3-phosphate acyltransferase 2, mitochondrial (Gpat2, D3ZI76); 1-acylglycerol-3-phosphate O-acyltransferase 1; Lipin 2; Diacylglycerol O-acyltransferase 1 (Dgat1, Q9ERM3)

Metabolites
Coenzyme A; DG(i-20:0/i-15:0/0:0); Dihydroxyacetone phosphate; Glycerol 3-phosphate; Hydrogen Ion; Isoeicosanoyl-CoA; Isopentadecanoyl-CoA; LPA(i-20:0/0:0); NAD; NADH; PA(i-20:0/i-15:0); Phosphate; TG(i-20:0/i-15:0/i-15:0); Water

Reactions
1. NADH + Dihydroxyacetone phosphate + Hydrogen Ion => NAD + Glycerol 3-phosphate; enzyme: Glycerol-3-phosphate dehydrogenase [NAD(+)], cytoplasmic (Gpd1l)
2. Isoeicosanoyl-CoA + Glycerol 3-phosphate => Coenzyme A + LPA(i-20:0/0:0); enzyme: Glycerol-3-phosphate acyltransferase 2, mitochondrial (Gpat2)
3. Transport: LPA(i-20:0/0:0) [Mitochondrial Outer Membrane] => LPA(i-20:0/0:0) [Endoplasmic Reticulum Membrane]
4. LPA(i-20:0/0:0) + Isopentadecanoyl-CoA => Coenzyme A + PA(i-20:0/i-15:0); enzyme: 1-acylglycerol-3-phosphate O-acyltransferase 1
5. Water + PA(i-20:0/i-15:0) => DG(i-20:0/i-15:0/0:0) + Phosphate; enzyme: Lipin 2
6. DG(i-20:0/i-15:0/0:0) + Isopentadecanoyl-CoA => TG(i-20:0/i-15:0/i-15:0) + Coenzyme A; enzyme: Diacylglycerol O-acyltransferase (Dgat1)

Linked pathways
Glycolysis via Dihydroxyacetone phosphate

Pathway: De Novo Triacylglycerol Biosynthesis TG(i-20:0/i-15:0/i-15:0) (SMP0107516, PW108557)